AGORA 1.03 Lactobacillus reuteri MM4-1A: genome-scale metabolic model of Lactobacillus reuteri MM4-1A
AGORA reconstructs the metabolism of human gut microbes semi-automatically (Magnusdottir et al. 2017, PMID 27893703).

The model has 1095 reactions, 977 metabolites and 554 genes. Metabolites by compartment: cytosol 852, extracellular space 125.

Subsystems (reactions, genes):
- Glycerophospholipid metabolism: 165, 17
- Exchange/demand reaction: 136, 113
- Transport, extracellular: 128, 65
- Fatty acid synthesis: 117, 7
- Nucleotide interconversion: 65, 30
- Cell wall biosynthesis: 41, 21
- Vitamin B12 metabolism: 33, 22
- Pyrimidine synthesis: 25, 15
- Glycolysis/gluconeogenesis: 21, 29
- Pentose phosphate pathway: 20, 19
- Folate metabolism: 19, 11
- Peptide metabolism: 18, 2
- Methionine and cysteine metabolism: 13, 12
- Arginine and proline metabolism: 13, 10
- Vitamin B2 metabolism: 13, 12
- Pyrimidine catabolism: 13, 6
- Purine catabolism: 12, 11
- Glycine, serine, alanine, and threonine metabolism: 12, 5
- NAD metabolism: 12, 9
- Pyruvate metabolism: 11, 19
- Purine synthesis: 11, 13
- Terpenoid backbone biosynthesis: 11, 3
- Starch and sucrose metabolism: 11, 4
- Lysine metabolism: 9, 8
- Alanine and aspartate metabolism: 9, 10
- Fatty acid oxidation: 8, 4
- CoA synthesis: 8, 7
- Reactions with no subsystem: 8, 13
- Aminosugar metabolism: 8, 9
- Valine, leucine, and isoleucine metabolism: 7, 6
- Ubiquinone and other terpenoid-quinone biosynthesis: 7, 5
- Butanoate metabolism: 6, 4
- Fructose and mannose metabolism: 6, 8
- Galactose metabolism: 6, 7
- Thiamine metabolism: 6, 6
- Pentose and glucuronate interconversions: 5, 8
- Squalene and cholesterol synthesis: 5, 5
- Heme synthesis: 5, 5
- Plant polysaccharide degradation: 5, 2
- Phenylalanine metabolism: 4, 3
- Cholesterol metabolism: 4, 2
- Lipopolysaccharide biosynthesis: 4, 4
- Bile acid metabolism: 4, 1
- Glutamate metabolism: 4, 3
- Propanoate metabolism: 3, 6
- Urea cycle: 3, 3
- Vitamin B6 metabolism: 3, 1
- Nitrogen metabolism: 3, 4
- Citric acid cycle: 3, 2
- Nucleotide salvage pathway: 3, 3
- Inositol phosphate metabolism: 3, 1
- Benzoate degradation: 2, 2
- Aminobenzoate degradation: 2, 2
- Glutathione metabolism: 2, 4
- Biotin metabolism: 2, 3
- tRNA Charging: 2, 2
- Tyrosine metabolism: 2, 3
- Others: 2, 1
- Tropane, piperidine and pyridine alkaloid biosynthesis: 1, 0
- Tryptophan metabolism: 1, 1
- Tetrahydrobiopterin metabolism: 1, 1
- Miscellaneous: 1, 0
- Biosynthesis of siderophore group nonribosomal peptides: 1, 1
- Histidine metabolism: 1, 1
- Oxidative phosphorylation: 1, 1
- Lipoate metabolism: 1, 2
- Nucleotide sugar metabolism: 1, 1
- ROS detoxification: 1, 2
- Sulfur metabolism: 1, 2
- Unassigned: 1, 1

Biomass reaction biomass525: 0.0078094 acyl carrier protein + 0.092476 Peptidoglycan polymer (n subunits) + 0.50006 L-alanine + 0.0078094 S-Adenosyl-L-methionine + 0.28827 L-argininium(1+) + 0.23468 L-asparagine + 0.23468 L-aspartate(1-) + 40.1701 ATP + 0.0078094 calcium(2+) + 0.0078094 Chloride + 0.0078094 Coenzyme A + 0.0078094 Co2+ + 0.12988 CTP + 0.0078094 Cu2+ + 0.08898 L-cysteine + 0.011747 dATP + 0.011747 dCTP + 0.011747 dGTP + DNA replication + 0.011747 dTTP + 0.0078094 Flavin adenine dinucleotide oxidized + 0.0078094 Fe2+ + 0.0078094 Fe3+ + 0.25601 L-glutamine + 0.25601 L-glutamate(1-) + 0.5958 Glycine + 0.2091 GTP + 34.7965 Water + 0.092623 L-histidine + 0.28255 L-isoleucine + 0.0078094 potassium + 0.43866 L-leucine + 0.33355 L-lysinium(1+) + 0.14934 L-methionine + 0.0078094 magnesium + 0.0078094 Mn2+ + 0.0078094 Nicotinamide adenine dinucleotide + 0.0078094 Nicotinamide adenine dinucleotide phosphate + 0.18056 L-phenylalanine + 0.21543 L-proline + Protein biosynthesis + 0.0078094 Pyridoxal 5-phosphate + 0.0078094 Riboflavin + RNA transcription + 0.2097 L-serine + 0.0078094 sulfate + 0.24665 L-threonine + 0.055157 L-tryptophan + 0.13425 L-tyrosine + 0.092476 Undecaprenyl diphosphate + 0.14027 UTP + 0.4116 L-valine + 0.0078094 Zinc => 0.092476 Peptidoglycan polymer (n-1 subunits) + 40 ADP + 0.0078094 apoprotein + Produced biomass + 40 proton + 39.9922 hydrogenphosphate + 0.6024 Diphosphate